One subsystem of Enterobacter aerogenes (ChildrenGutMicrobialGEMs), a genome-scale metabolic model of Klebsiella aerogenes: 3 reactions.

reaction | equation | compartment | EC | gene rule | PMID
ATP:acetate phosphotransferase | H+ + ATP + Acetate <=> Acetylphosphate + ADP | cyrosol | 2.7.2.1 | - | -
Acetyl-CoA:orthophosphate acetyltransferase | H+ + Acetyl-CoA + Phosphate <=> Acetylphosphate + CoA | cyrosol | 2.3.1.8 | - | -
Taurine, 2-oxoglutarate:O2 oxidoreductase (sulfite-forming) | O2 + 2-Oxoglutarate + Taurine => CO2 + Succinate + Sulfite + Aminoacetaldehyde | cyrosol | 1.14.11.17 | - | -

Subsystem: Taurine and hypotaurine metabolism